ubiquinol-10 biosynthesis (eukaryotic) in an organism or community that the file does not name
Subsystem of filtered-Reactions.tbl (DriesClose/Validation-PaRMMoSaHN), a genome-scale metabolic model of an organism or community that the file does not name. It holds 5 reactions and 2 genes.

- S-Adenosyl-L-methionine + 2-Hexaprenyl-6-methoxy-1,4-benzoquinone => H+ + S-Adenosyl-homocysteine + 2-Hexaprenyl-3-methyl-6-methoxy-1,4-benzoquinone in the cytosol. rxn03391 (EC 2.1.1.201), encoded by MAHDIM_09405. KEGG R04983; MetaNetX MNXR109269.
- S-Adenosyl-L-methionine + 2-Octaprenyl-6-methoxy-1,4-benzoquinone => H+ + S-Adenosyl-homocysteine + 2-Octaprenyl-3-methyl-6-methoxy-1,4-benzoquinone in the cytosol. rxn03397_c0 (EC 2.1.1.201), encoded by MAHDIM_09405. KEGG R04990; MetaNetX MNXR105158.
- S-Adenosyl-L-methionine + 2-Octaprenyl-6-methoxy-1,4-benzoquinol => H+ + S-Adenosyl-homocysteine + 2-Octaprenyl3-methyl-6-methoxy- 1,4-benzoquinol in the cytosol. 2-Octaprenyl-6-methoxy-benzoquinol methylase (EC 2.1.1.201), encoded by MAHDIM_09405.
- 7 Isopentenyldiphosphate + Farnesyldiphosphate => 7 PPi + 7 H+ + all trans Decaprenyl diphosphate in the cytosol. (2E,6E)-farnesyl-diphosphate:isopentenyl-diphosphate farnesyltranstransferase (adding 7 isopentenyl units) (EC 2.5.1.91), encoded by MAHDIM_07630. KEGG R09249; MetaNetX MNXR97778.
- S-Adenosyl-L-methionine + 2-Polyprenyl-6-methoxy-1,4-benzoquinone => H+ + S-Adenosyl-homocysteine + 2-Polyprenyl-3-methyl-6-methoxy-1,4-benzoquinone in the cytosol. R08774 (EC 2.1.1.201), encoded by MAHDIM_09405.